A KEGG organism pathway
Organism: Mycolicibacterium gilvum Spyr1 (Prokaryotes > Bacteria > Actinomycetota > Mycolicibacterium)
Projected from a reference pathway through KEGG orthologs, so not all of it need apply to this organism.

Reactions
- Obtusifoliol => 4alpha-Methyl-5alpha-ergosta-8,14,24(28)-trien-3beta-ol. Obtusifoliol + 3 [Reduced NADPH---hemoprotein reductase] + 3 Oxygen <=> 4alpha-Methyl-5alpha-ergosta-8,14,24(28)-trien-3beta-ol + Formate + 3 [Oxidized NADPH---hemoprotein reductase] + 4 H2O (R05731, EC 1.14.14.154). Catalysed by sterol 14alpha-demethylase: Mspyr1_09820.
- Lanosterol => 4,4-Dimethyl-5alpha-cholesta-8,14,24-trien-3beta-ol. Lanosterol + 3 [Reduced NADPH---hemoprotein reductase] + 3 Oxygen <=> 4,4-Dimethyl-5alpha-cholesta-8,14,24-trien-3beta-ol + Formate + 3 [Oxidized NADPH---hemoprotein reductase] + 4 H2O (R05640, EC 1.14.14.154). Catalysed by sterol 14alpha-demethylase: Mspyr1_09820.
- Lanosterol => 4,4-Dimethyl-5alpha-cholesta-8,14,24-trien-3beta-ol. Lanosterol + 6 Reduced ferredoxin + 6 H+ + 3 Oxygen <=> 4,4-Dimethyl-5alpha-cholesta-8,14,24-trien-3beta-ol + Formate + 6 Oxidized ferredoxin + 4 H2O (R12323, EC 1.14.15.36). Catalysed by sterol 14alpha-demethylase: Mspyr1_09820.

This pathway is Steroid biosynthesis - Mycolicibacterium gilvum Spyr1.
KEGG pathway msp00100
Class: Metabolism > Lipid metabolism
